One subsystem of KBase model GCF_000006605.1, a genome-scale metabolic model of Corynebacterium jeikeium K411: 53 reactions and 36 genes.
The model file names no subsystems; reactions are grouped by the subsystem or pathway that their identifiers have in BiGG, VMH, KEGG or MetaCyc, so a group may be only a fragment of its pathway.

- ATP + AMP + H+ <-> 2 ADP in the cytosol. ATP:AMP phosphotransferase (EC 2.7.4.3), encoded by JK_RS08995.
- H+ + 5'-Phosphoribosyl-4-carboxy-5-aminoimidazole -> CO2 + AIR in the cytosol. 1-(5-Phospho-D-ribosyl)-5-amino-4-imidazolecarboxylate carboxy-lyase (EC 4.1.1.21), encoded by (JK_RS08465 and JK_RS08470) or JK_RS08470 or JK_RS08465.
- ATP + 5'-Phosphoribosylformylglycinamidine <-> ADP + Phosphate + H+ + AIR in the cytosol. 2-(Formamido)-N1-(5-phosphoribosyl)acetamidine cyclo-ligase (ADP-forming) (EC 6.3.3.1), encoded by JK_RS01830.
- H2O + dGMP -> Phosphate + Deoxyguanosine in the cytosol. 2'-Deoxyguanosine 5'-monophosphate phosphohydrolase (EC 3.1.3.5), encoded by JK_RS05395.
- H2O + dGTP <-> Deoxyguanosine + Triphosphate in the cytosol. dGTP triphosphohydrolase (EC 3.1.5.1), encoded by JK_RS03235.
- Phosphate + Deoxyguanosine <-> Guanine + deoxyribose-1-phosphate in the cytosol. Deoxyguanosine:orthophosphate ribosyltransferase (EC 2.4.2.1, 2.4.2.4), encoded by JK_RS08545.
- Phosphate + Guanosine <-> Guanine + Ribose 1-phosphate in the cytosol. guanosine:phosphate alpha-D-ribosyltransferase (EC 2.4.2.1, 2.4.2.15), encoded by JK_RS08545.
- PRPP + Guanine -> PPi + H+ + GMP in the cytosol. GMP:diphosphate 5-phospho-alpha-D-ribosyltransferase (EC 2.4.2.22, 2.4.2.7, 2.4.2.8), encoded by JK_RS01405.
- H2O + GMP -> Phosphate + Guanosine in the cytosol. Guanosine 5'-monophosphate phosphohydrolase (EC 3.1.3.5), encoded by JK_RS05395.
- H2O + Guanosine <-> D-Ribose + Guanine in the cytosol. Guanosine ribohydrolase (EC 3.2.2.1, 3.2.2.8), encoded by JK_RS10625 and JK_RS01190.
- H2O + Adenosine <-> D-Ribose + Adenine in the cytosol. Adenosine ribohydrolase (EC 3.2.2.1, 3.2.2.7, 3.2.2.8), encoded by JK_RS10625 and JK_RS01190.
- H2O + Xanthosine <-> D-Ribose + XAN in the cytosol. Xanthosine ribohydrolase (EC 3.2.2.1, 3.2.2.8), encoded by JK_RS10625 and JK_RS01190.
- H2O + Inosine <-> D-Ribose + HYXN in the cytosol. Inosine ribohydrolase (EC 3.2.2.1, 3.2.2.2, 3.2.2.8), encoded by JK_RS10625 and JK_RS01190.
- PRPP + HYXN -> PPi + H+ + IMP in the cytosol. IMP:diphosphate phospho-D-ribosyltransferase (EC 2.4.2.8), encoded by JK_RS01405.
- GTP + L-Aspartate + IMP -> Phosphate + GDP + 2 H+ + Adenylosuccinate in the cytosol. IMP:L-aspartate ligase (GDP-forming) (EC 6.3.4.4), encoded by JK_RS01135.
- Adenylosuccinate <-> AMP + Fumarate in the cytosol. N6-(1,2-dicarboxyethyl)AMP AMP-lyase (fumarate-forming) (EC 4.3.2.2), encoded by JK_RS01780.
- SAICAR <-> H+ + Fumarate + AICAR in the cytosol. 1-(5'-Phosphoribosyl)-5-amino-4-(N-succinocarboxamide)-imidazole AMP-lyase (EC 4.3.2.2), encoded by JK_RS01780.
- 10-Formyltetrahydrofolate + AICAR <-> Tetrahydrofolate + FAICAR in the cytosol. 10-Formyltetrahydrofolate:5'-phosphoribosyl-5-amino-4-imidazolecarboxamide formyltransferase (EC 2.1.2.3), encoded by JK_RS07970.
- 10-Formyltetrahydrofolate + GAR <-> H+ + Tetrahydrofolate + N-Formyl-GAR in the cytosol. 10-Formyltetrahydrofolate:5'-phosphoribosylglycinamide formyltransferase (EC 2.1.2.2), encoded by JK_RS07975.
- H2O + ATP + L-Glutamine + N-Formyl-GAR -> ADP + Phosphate + L-Glutamate + H+ + 5'-Phosphoribosylformylglycinamidine in the cytosol. 5'-Phosphoribosylformylglycinamide:L-glutamine amido-ligase (ADP-forming) (EC 6.3.5.3), encoded by JK_RS01810 and JK_RS01805 and JK_RS01800.
- H2O + IMP <-> FAICAR in the cytosol. IMP 1,2-hydrolase (decyclizing) (EC 2.1.2.3, 3.5.4.10), encoded by JK_RS07970.
- H2O + IMP -> Phosphate + Inosine in the cytosol. Inosine 5'-monophosphate phosphohydrolase (EC 3.1.3.5, 3.1.3.99), encoded by JK_RS05395.
- Phosphate + Inosine <-> HYXN + Ribose 1-phosphate in the cytosol. inosine:phosphate alpha-D-ribosyltransferase (EC 2.4.2.1, 2.4.2.15), encoded by JK_RS08545.
- Phosphate + Deoxyinosine <-> HYXN + deoxyribose-1-phosphate in the cytosol. Deoxyinosine:orthophosphate ribosyltransferase (EC 2.4.2.1, 2.4.2.4), encoded by JK_RS08545.
- Phosphate + Deoxyadenosine <-> Adenine + deoxyribose-1-phosphate in the cytosol. Deoxyadenosine:orthophosphate ribosyltransferase (EC 2.4.2.1), encoded by JK_RS08545.
- PRPP + Adenine -> PPi + AMP + H+ in the cytosol. AMP:diphosphate phospho-D-ribosyltransferase (EC 2.4.2.7, 2.4.2.8), encoded by JK_RS05420.
- Phosphate + Adenosine <-> Adenine + Ribose 1-phosphate in the cytosol. Adenosine:phosphate alpha-D-ribosyltransferase (EC 2.4.2.1), encoded by JK_RS08545.
- Phosphate + Xanthosine <-> XAN + Ribose 1-phosphate in the cytosol. Xanthosine:orthophosphate ribosyltransferase (EC 2.4.2.-, 2.4.2.1), encoded by JK_RS08545.
- PRPP + XAN -> PPi + H+ + XMP in the cytosol. XMP:pyrophosphate phosphoribosyltransferase (EC 2.4.2.22, 2.4.2.8), encoded by JK_RS01405.
- H2O + XMP -> Phosphate + Xanthosine in the cytosol. Xanthosine 5'-phosphate phosphohydrolase (EC 3.1.3.5), encoded by JK_RS05395.
- H2O + NAD + IMP <-> NADH + H+ + XMP in the cytosol. IMP:NAD+ oxidoreductase (EC 1.1.1.205), encoded by JK_RS08790.
- ATP + NH3 + XMP -> PPi + AMP + 3 H+ + GMP in the cytosol. Xanthosine-5'-phosphate:ammonia ligase (AMP-forming) (EC 6.3.4.1, 6.3.5.2), no gene assigned.
- ATP + H+ + GMP <-> ADP + GDP in the cytosol. ATP:GMP phosphotransferase (EC 2.7.4.8), encoded by JK_RS05270.
- 5-Hydroxy-2-oxo-4-ureido-2,5-dihydro-1H-imidazole-5-carboxylate -> CO2 + (R)-Allantoin in the cytosol. rxn04457, no gene assigned.
- H2O + L-Glutamine + PRPP -> PPi + L-Glutamate + H+ + 5-Phosphoribosylamine in the cytosol. 5-phosphoribosylamine:diphosphate phospho-alpha-D-ribosyltransferase (glutamate-amidating) (EC 2.4.2.14), encoded by JK_RS01825.
- ATP + Glycine + 5-Phosphoribosylamine -> ADP + Phosphate + H+ + GAR in the cytosol. 5-Phospho-D-ribosylamine:glycine ligase (ADP-forming) (EC 6.3.4.13), encoded by JK_RS01765.
- ATP + GDP <-> ADP + GTP in the cytosol. ATP:GDP phosphotransferase (EC 2.7.4.6), encoded by JK_RS02910.
- H2O + AMP -> Phosphate + Adenosine in the cytosol. Adenosine 5'-monophosphate phosphohydrolase (EC 3.1.3.5), encoded by JK_RS05395.
- H2O + H+ + Adenosine -> NH3 + Inosine in the cytosol. Adenosine aminohydrolase (EC 3.5.4.4), encoded by JK_RS08610.
- ATP + H+ + dGMP <-> ADP + dGDP in the cytosol. ATP:(d)GMP phosphotransferase (EC 2.7.4.12, 2.7.4.8), encoded by JK_RS05270.
- ATP + dGDP <-> ADP + dGTP in the cytosol. ATP:dGDP phosphotransferase (EC 2.7.4.6), encoded by JK_RS02910.
- ATP + L-Aspartate + 5'-Phosphoribosyl-4-carboxy-5-aminoimidazole -> ADP + Phosphate + H+ + SAICAR in the cytosol. 1-(5-Phosphoribosyl)-5-amino-4-carboxyimidazole:L-aspartate ligase (ADP-forming) (EC 6.3.2.6), encoded by JK_RS01785.
- ATP + IDP <-> ADP + ITP in the cytosol. ATP:IDP phosphotransferase (EC 2.7.4.6), encoded by JK_RS02910.
- H2O + ADPribose -> AMP + 2 H+ + ribose-5-phosphate in the cytosol. ADPribose ribophosphohydrolase (EC 3.6.1.-, 3.6.1.13, 3.6.1.21), encoded by JK_RS04545.
- ADP + trdrd -> H2O + dADP + trdox in the cytosol. 2'-Deoxyadenosine 5'-diphosphate:oxidized-thioredoxin 2'-oxidoreductase (EC 1.17.4.1), encoded by JK_RS01155 and JK_RS01150 and JK_RS02480 and JK_RS02490 and JK_RS02475.
- ATP + H+ + dAMP <-> ADP + dADP in the cytosol. ATP:dAMP phosphotransferase (EC 2.7.4.11, 2.7.4.3), encoded by JK_RS08995.
- ATP + dADP <-> ADP + dATP in the cytosol. ATP:dADP phosphotransferase (EC 2.7.4.6), encoded by JK_RS02910.
- ATP + Sulfate <-> PPi + APS in the cytosol. ATP:sulfate adenylyltransferase (EC 2.7.7.4), encoded by JK_RS01255 or JK_RS01260.
- ATP + GTP <-> AMP + 2 H+ + Guanosine 5'-triphosphate,3'-diphosphate in the cytosol. ATP:GTP 3'-diphosphotransferase (EC 2.7.6.5), encoded by JK_RS05415 or JK_RS06505.
- ATP -> PPi + H+ + cAMP in the cytosol. ATP diphosphate-lyase (cyclizing; 3',5'-cyclic-AMP-forming) (EC 4.6.1.1), encoded by JK_RS09965 or JK_RS09965.
- H2O + dAMP -> Phosphate + Deoxyadenosine in the cytosol. 2'-Deoxyadenosine 5'-monophosphate phosphohydrolase (EC 3.1.3.5), encoded by JK_RS05395.
- H2O + H+ + Deoxyadenosine -> NH3 + Deoxyinosine in the cytosol. Deoxyadenosine aminohydrolase (EC 3.5.4.4), encoded by JK_RS08610.
- GDP + trdrd -> H2O + dGDP + trdox in the cytosol. 2'-Deoxyguanosine 5'-diphosphate:oxidized-thioredoxin 2'-oxidoreductase (EC 1.17.4.1), encoded by JK_RS01155 and JK_RS01150 and JK_RS02480 and JK_RS02490 and JK_RS02475.

Subsystem: Purine metabolism